Lipopolysaccharide biosynthesis in Halomonas elongata
Subsystem of Halomonas_elongata_DL7_SEED_model (elenagasl/regolith-fertilization-models), a genome-scale metabolic model of Halomonas elongata. It holds 18 reactions and 13 genes.
The model file names no subsystems; reactions are grouped by the subsystem or pathway that their identifiers have in BiGG, VMH, KEGG or MetaCyc, so a group may be only a fragment of its pathway.

reaction | equation | compartment | EC | gene rule | PMID
phosphoenolpyruvate D arabinose 5 phosphate C 1 carboxyvinyltransferase phosphate hydrolysing 2 carboxy 2 oxoethyl forming | H2O + Phosphoenolpyruvate + D-Arabinose5-phosphate => Phosphate + 3-Deoxy-D-manno-octulosonate8-phosphate | cytosol_0 | 2.5.1.55, 4.1.2.16 | fig|2746.29.peg.3043 | -
3-Deoxy-D-manno-octulosonate-8-phosphate 8-phosphohydrolase | H2O + 3-Deoxy-D-manno-octulosonate8-phosphate => Phosphate + KDO | cytosol_0 | 3.1.3.45 | fig|2746.29.peg.1006 | -
CTP:3-deoxy-D-manno-octulosonate cytidylyltransferase | CTP + KDO => PPi + H+ + CMP-KDO | cytosol_0 | 2.7.7.38 | fig|2746.29.peg.1062 or fig|2746.29.peg.3094 | -
CMP 3 deoxy D manno oct 2 ulosonate lipid IVA 3 deoxy D manno oct 2 ulosonate transferase | Lipid IV(A) + CMP-KDO => CMP + H+ + KDO-lipid IV(A) | cytosol_0 | 2.4.99.12 | unknown gene | -
CMP 3 deoxy D manno oct 2 ulosonate KDO lipid IVA 3 deoxy D manno oct 2 ulosonate transferase | KDO-lipid IV(A) + CMP-KDO => H+ + kdo2-lipid iva + CMP | cytosol_0 | 2.4.99.13 | unknown gene | -
Endotoxin Synthesis (lauroyl transferase) | kdo2-lipid iva + Dodecanoyl-ACP => Lauroyl-KDO2-lipid IV(A) + ACP | cytosol_0 | 2.3.1.-, 2.3.1.241 | fig|2746.29.peg.2380 or fig|2746.29.peg.2895 | -
Endotoxin Synthesis (myristoyl transferase) | Myristoyl-ACP + Lauroyl-KDO2-lipid IV(A) => ACP + kdo2-lipid a | cytosol_0 | 2.3.1.- | unknown gene | -
3 Hydroxytetradecanoly acyl carrier protein UDP N acetyl glucosamine 3 O 3 hydroxytetradecanoyltransferase | UDP-N-acetylglucosamine + H+ + HMA => UDP-3-O-(beta-hydroxymyristoyl)-N-acetylglucosamine + ACP | cytosol_0 | 2.3.1.129 | fig|2746.29.peg.3087 | -
UDP 3 O 3R 3 hydroxymyristoyl N acetylglucosamine amidohydrolase | H2O + UDP-3-O-(beta-hydroxymyristoyl)-N-acetylglucosamine <=> Acetate + UDP-3-O-(beta-hydroxymyristoyl)-D-glucosamine | cytosol_0 | 3.5.1.108 | fig|2746.29.peg.1048 | -
3R 3 hydroxymyristoyl acyl carrier protein UDP 3 O 3R 3 hydroxymyristoyl alpha D glucosamine N acetyltransferase | UDP-3-O-(beta-hydroxymyristoyl)-D-glucosamine + HMA => UDP-2,3-bis(3-hydroxytetradecanoyl)glucosamine + ACP | cytosol_0 | 2.3.1.191 | fig|2746.29.peg.3089 | -
UDP 2 3 bis3 hydroxytetradecanoylglucosamine 2 3 bis 3 hydroxytetradecanoyl alpha D glucosaminyl 1 phosphate 2 3 bis3 hydroxytetradecanoyl glucosaminyltransferase | UDP-2,3-bis(3-hydroxytetradecanoyl)glucosamine + Lipid X <=> UDP + Lipid A disaccharide | cytosol_0 | 2.4.1.182 | fig|2746.29.peg.3086 | -
ATP 2 3 2 3 tetrakis3 hydroxytetradecanoyl D glucosaminyl beta D 1 6 glucosaminyl alpha phosphate 4 O phosphotransferase | ATP + Lipid A disaccharide <=> ADP + H+ + Lipid IV(A) | cytosol_0 | 2.7.1.130 | fig|2746.29.peg.1060 | -
UDP 2 3 bis3R 3 hydroxymyristoyl alpha D glucosamine 2 3 bis3R 3 hydroxymyristoyl beta D glucosaminyl 1 phosphate phosphohydrolase | H2O + UDP-2,3-bis(3-hydroxytetradecanoyl)glucosamine => 2 H+ + UMP + Lipid X | cytosol_0 | 3.6.1.54 | fig|2746.29.peg.1489 | -
D glycero beta D manno heptose 7 phosphate aldose ketose isomerase | Sedoheptulose7-phosphate => D-Glycero-D-manno-heptose7-phosphate | cytosol_0 | 5.3.1.28 | unknown gene | -
ATP D glycero beta D manno heptose 7 phosphate 1 phosphotransferase | D-Glycero-D-manno-heptose7-phosphate + ATP => D-Glycero-D-manno-heptose1-7-bisphosphate + H+ + ADP | cytosol_0 | 2.7.1.167 | unknown gene | -
D glycero beta D manno heptose 1 7 bisphosphate 7 phosphohydrolase | H2O + D-Glycero-D-manno-heptose1-7-bisphosphate => D-Glycero-D-manno-heptose1-phosphate + Phosphate | cytosol_0 | 3.1.3.82 | unknown gene | -
ATP D glycero beta D manno heptose 1 phosphate adenylyltransferase | ATP + D-Glycero-D-manno-heptose1-phosphate => PPi + ADP-D-glycero-D-manno-heptose | cytosol_0 | 2.7.7.70 | unknown gene | -
ADP-D-glycero-D-manno-heptose 6-epimerase | ADP-D-glycero-D-manno-heptose <=> ADP-L-glycero-D-manno-heptose | cytosol_0 | 5.1.3.20 | fig|2746.29.peg.12 | -